One subsystem of EMBL GEMs Wolbachia endosymbiont of Cimex lectularius wCle, a genome-scale metabolic model of Wolbachia endosymbiont of Cimex lectularius wCle: 9 reactions.
The model file names no subsystems; reactions are grouped by the subsystem or pathway that their identifiers have in BiGG, VMH, KEGG or MetaCyc, so a group may be only a fragment of its pathway.

1. FASm220
   3 H+ + (S)-Methylmalonyl-CoA + 2 Nicotinamide adenine dinucleotide phosphate - reduced + Arachidic acid -> CO2 + Coenzyme A + H2O + 2 Nicotinamide adenine dinucleotide phosphate + Methyl behenic acid  (cytosol)

2. FASm240
   3 H+ + (S)-Methylmalonyl-CoA + 2 Nicotinamide adenine dinucleotide phosphate - reduced + Methyl behenic acid -> CO2 + Coenzyme A + H2O + 2 Nicotinamide adenine dinucleotide phosphate + Dimethyl lignoceric acid  (cytosol)

3. FASm260
   3 H+ + (S)-Methylmalonyl-CoA + 2 Nicotinamide adenine dinucleotide phosphate - reduced + Dimethyl lignoceric acid -> CO2 + Coenzyme A + H2O + 2 Nicotinamide adenine dinucleotide phosphate + Tri-methyl hexacosanoate  (cytosol)

4. FASm280
   3 H+ + (S)-Methylmalonyl-CoA + 2 Nicotinamide adenine dinucleotide phosphate - reduced + Tri-methyl hexacosanoate -> CO2 + Coenzyme A + H2O + 2 Nicotinamide adenine dinucleotide phosphate + Tetra-methyl octacosanoate  (cytosol)

5. PDIMAS
   2 H+ + 2 Tetra-methyl octacosanoate + Phthiocerol A -> 2 H2O + Phthiocerol dimycocerosate A (Mtb)  (cytosol)

6. PREPTHS
   14 H+ + 2 Malonyl-CoA + 2 (S)-Methylmalonyl-CoA + 10 Nicotinamide adenine dinucleotide phosphate - reduced + Eicosanoyl-ACP (n-C20:0) -> 2 CO2 + 4 Coenzyme A + 5 H2O + 10 Nicotinamide adenine dinucleotide phosphate + Phthiocerol precursor bound ACP  (cytosol)

7. PREPHACPH
   H2O + Phthiocerol precursor bound ACP -> Acyl carrier protein + H+ + Phthiocerol precursor  (cytosol)

8. PHTHDLS
   H+ + Phthiocerol precursor -> CO2 + Phthiodolone  (cytosol)

9. PHTHS
   S-Adenosyl-L-methionine + Nicotinamide adenine dinucleotide phosphate - reduced + Phthiodolone -> S-Adenosyl-L-homocysteine + Nicotinamide adenine dinucleotide phosphate + Phthiocerol A  (cytosol)

Subsystem: Membrane Metabolism